SRR9274652.asm1 (Gibbons-Lab/2021_microbiome_course_data), a genome-scale metabolic model of an organism or community that the file does not name: subsystems with one or two reactions
The model file names no subsystems; reactions are grouped by the subsystem or pathway that their identifiers have in BiGG, VMH, KEGG or MetaCyc, so a group may be only a fragment of its pathway.

Pantothenate and CoA biosynthesis
1. 2-dehydropantoate formaldehyde-lyase (3-methyl-2-oxobutanoate-forming) (2DHPFALDL), EC 2.1.2.11, 4.1.2.12
   2-Dehydropantoate <-> 3-Methyl-2-oxobutanoate + Formaldehyde  (cytosol)

Benzoate degradation
1. 3-oxoadipyl-CoA thiolase (3OXCOAT), EC 2.3.1.16, 2.3.1.174
   Coenzyme A + 3-Oxoadipyl-CoA -> Acetyl-CoA + Succinyl-CoA  (cytosol)
2. 4 carboxymuconolactone decarboxylase (CMLDC), EC 4.1.1.44
   4-Carboxymuconolactone + H+ -> 5-Oxo-4,5-dihydrofuran-2-acetate + CO2  (cytosol)
   Genes: k141_5_62

Aminosugars metabolism
1. Phosphoacetylglucosamine mutase (ACGAMPM), EC 5.4.2.3
   N-Acetyl-D-glucosamine 6-phosphate <-> N-Acetyl-D-glucosamine 1-phosphate  (cytosol)
   Genes: k141_4_5

Riboflavin metabolism
1. Acid phosphatase (FMN) (ACP1_FMN), EC 3.1.3.102, 3.1.3.2
   FMN C17H19N4O9P + H2O -> Phosphate + Riboflavin C17H20N4O6  (cytosol)
   Genes: k141_28_26 or k141_32_305
2. Diaminohydroxyphosphoribosylaminopyrimidine deaminase (DHPPDA)
   2 5 Diamino 6 hydroxy 4 5 phosphoribosylamino pyrimidine + H2O + H+ -> 5-Amino-6-(5'-phosphoribosylamino)uracil + Ammonium  (cytosol)
   Genes: k141_32_277

Selenoamino acid metabolism
1. O3-Acetyl-L-serine acetate-lyase (adding hydrogen sulfide), cytosol (ACSERL), EC 2.5.1.47
   O-Acetyl-L-serine + Selenide -> Acetate + Selenocysteine  (cytosol)
   Genes: k141_32_188
2. Selenocysteine lyase (nadph) (SELCYSLY3)
   Nicotinamide adenine dinucleotide phosphate - reduced + Selenocysteine -> L-Alanine + Nicotinamide adenine dinucleotide phosphate + Selenide  (cytosol)
   Genes: k141_29_122

Lysine biosynthesis
1. E N-acetyl-L,L-diaminopimelate aminotransferase (ADAPAT), EC 2.6.1.-
   L-Glutamate + N-Acetyl-L-2-amino-6-oxopimelate <-> 2-Oxoglutarate + N6-Acetyl-LL-2,6-diaminoheptanedioate  (cytosol)
   Genes: k141_19_36
2. N-acetyl-L,L-diaminopimelate deacetylase (DAPDA), EC 3.5.1.47
   H2O + N6-Acetyl-LL-2,6-diaminoheptanedioate <-> LL-2,6-Diaminoheptanedioate + Acetate  (cytosol)
   Genes: k141_28_25

Nucleotides
1. Adenylate kinase (d form) (ADKd)
   DAMP + DATP <-> 2 DADP  (cytosol)
   Genes: k141_32_353
2. ADPglucose diphosphatase (ADPGLC), EC 3.6.1.13, 3.6.1.21, 3.6.1.9
   ADPglucose + H2O -> AMP + D-Glucose 1-phosphate + 2 H+  (cytosol)
   Genes: k141_29_29

Amino acid metabolism: Cysteine and Methionine metabolism
1. O-aceytlhomoserine thiol lyase (AHSERL2_1)
   O Acetyl L homoserine + Hydrogen sulfide -> Acetate + L-Homocysteine + H+  (cytosol)
   Genes: k141_32_274 or k141_32_68

IMP Biosynthesis
1. Phosphoribosylaminoimidazole carboxylase (AIRCr), EC 4.1.1.21
   5-amino-1-(5-phospho-D-ribosyl)imidazole + CO2 <-> 5-amino-1-(5-phospho-D-ribosyl)imidazole-4-carboxylate + H+  (cytosol)
   Genes: k141_32_160 or k141_32_161 or (k141_32_160 and k141_32_161)

Stickland Reaction
1. Branched-chain-amino-acid transaminase (ILETA2)
   (S)-3-Methyl-2-oxopentanoate + L-Glutamate <-> 2-Oxoglutarate + L-Isoleucine  (cytosol)
   Genes: k141_27_83 or k141_29_155
2. D-alanine transaminase (ALATA_D), EC 2.6.1.21
   2-Oxoglutarate + D-Alanine <-> D-Glutamate + Pyruvate  (cytosol)
   Genes: k141_7_92

Glycerolipid metabolism
1. Alcohol dehydrogenase  glycerol  NADP (ALCD19y), EC 1.1.1.2, 1.1.1.21, 1.1.1.372, 1.1.1.72
   D-Glyceraldehyde + H+ + Nicotinamide adenine dinucleotide phosphate - reduced <-> Glycerol + Nicotinamide adenine dinucleotide phosphate  (cytosol)
   Genes: k141_28_254 or k141_32_292 or k141_32_376 or k141_5_81 or k141_7_17
2. Dihydroxyacetone kinase (DHAK), EC 2.7.1.29
   ATP + Dihydroxyacetone -> ADP + Dihydroxyacetone phosphate + H+  (cytosol)
   Genes: k141_11_6

Other Amino Acid Metabolism
1. Amidase (AMID4), EC 3.5.1.4
   Acetamide + H2O -> Acetate + Ammonium  (cytosol)
   Genes: k141_7_70
2. Choline dehydrogenase (CHOLD), EC 1.1.1.1
   Choline + Nicotinamide adenine dinucleotide -> Betaine aldehyde + H+ + Nicotinamide adenine dinucleotide - reduced  (cytosol)
   Genes: k141_32_292 or k141_32_376

Phenylalanine, tyrosine and tryptophan biosynthesis
1. Anthranilate synthase 2 (ANS2), EC 4.1.3.27
   Chorismate + Ammonium -> Anthranilate + H2O + H+ + Pyruvate  (cytosol)
   Genes: k141_27_119 or k141_29_202 or (k141_27_119 and k141_29_202)

Cofactor and Prosthetic Group Biosynthesis, Pantothenate and CoA Biosynthesis
1. ATP:pantetheine-4'-phosphate adenylyltransferase (APPAT), EC 2.7.7.3
   ATP + H+ + Pantetheine 4'-phosphate -> Dephospho-CoA + Diphosphate  (cytosol)
   Genes: k141_32_468

Alanine, aspartate and glutamate metabolism
1. Aspartate 4-decarboxylase (ASP4DC), EC 4.1.1.12
   L-Aspartate + H+ -> L-Alanine + CO2  (cytosol)
   Genes: k141_24_12

Cell Envelope Biosynthesis, Cellulose Metabolism
1. Beta glucosidase  periplasmic (BGLApp)
   Cellobiose + H2O -> 2 D-Glucose  (periplasm)
   Genes: k141_24_36

Cellulose Metabolism
1. Cellobiose phosphorylase (CEPA), EC 2.4.1.20
   Cellobiose + Phosphate <-> D-Glucose 1-phosphate + D-Glucose  (cytosol)
   Genes: k141_32_252

Carbon metabolism
1. MNXR26399 (COCO2)
   Carbon monoxide + 2 Oxidized ferredoxin + H2O <-> CO2 + 2 Reduced ferredoxin + 2 H+  (cytosol)

Heavy Metal Tolerance
1. Copper  Cu2  transport out via proton antiport  periplasm (CU2t4pp)
   Copper [cytosol] + H+ [periplasm] + Potassium [periplasm] -> Copper [periplasm] + H+ [cytosol] + Potassium [cytosol]
   Genes: k141_28_205

One carbon pool by folate
1. Dihydrofolate reductase (NAD+) (DHFR2i), EC 1.5.1.3
   7,8-Dihydrofolate + H+ + Nicotinamide adenine dinucleotide - reduced -> Nicotinamide adenine dinucleotide + 5,6,7,8-Tetrahydrofolate  (cytosol)
   Genes: k141_32_307
2. Glycine cleavage complex (GCCb), EC 2.1.2.10
   S Aminomethyldihydrolipoylprotein CH6NS2X + 5,6,7,8-Tetrahydrofolate -> Dihydrolipolprotein H2S2X + 5,10-Methylenetetrahydrofolate + Ammonium  (cytosol)
   Genes: k141_14_16

Alternate Carbon, Ascorbate and Aldarate Metabolism
1. 2 5 diketo D gluconate reductase (DKGLCNR3)
   2,5-diketo-D-gluconate + H+ + Nicotinamide adenine dinucleotide phosphate - reduced -> 2-Dehydro-D-gluconate + Nicotinamide adenine dinucleotide phosphate  (cytosol)
   Genes: k141_28_254
2. Glucoronate dehydrogenase (GLCURDH)
   D-Glucuronate + H2O + Nicotinamide adenine dinucleotide <-> D-Glucarate + 2 H+ + Nicotinamide adenine dinucleotide - reduced  (cytosol)

Alternate Carbon and Nitrogen source, D Amino acids Metabolism
1. Methionine racemase (DLMETR)
   L-Methionine <-> D-Methionine  (cytosol)

NAD Metabolism
1. Deamino-NAD+ nucleotidohydrolase (DNADDP), EC 3.6.1.22, 3.6.1.9
   Deamino-NAD+ + H2O -> AMP + 2 H+ + Nicotinate D-ribonucleotide  (cytosol)
   Genes: k141_14_14
2. Nicotinate-mononucleotide adenylyltransferase (NADS2), EC 6.3.5.1
   ATP + Deamino-NAD+ + L-Glutamine + H2O -> AMP + L-Glutamate + H+ + Nicotinamide adenine dinucleotide + Diphosphate  (cytosol)
   Genes: k141_28_24

Pyrimidine catabolism
1. Dihydrouracil dehydrogenase (NADP) (DURAD), EC 1.3.1.2
   5,6-dihydrouracil + Nicotinamide adenine dinucleotide phosphate <-> H+ + Nicotinamide adenine dinucleotide phosphate - reduced + Uracil  (cytosol)
   Genes: k141_29_176 or (k141_27_100 and k141_29_176)

Methionine Salvage
1. Enolase-phosphatase E1 (ENOPH), EC 3.1.3.77
   2,3-diketo-5-methylthio-1-phosphopentane + H2O -> 1,2-Dihydroxy-5-(methylthio)pent-1-en-3-one + Phosphate  (cytosol)

Fatty Acid Degradation
1. Fatty acid  CoA ligase  tetradecanoate (FACOAL140)
   ATP + Coenzyme A + Tetradecanoate (n-C14:0) -> AMP + Diphosphate + Tetradecanoyl-CoA (n-C14:0CoA)  (cytosol)
   Genes: k141_29_133 or k141_29_187 or k141_29_192 or k141_7_28
2. R hydroxy acyl CoA thioesterase  C40 (HBRCH)
   (R)-3-Hydroxybutyryl-CoA + H2O -> (R)-3-Hydroxybutanoate + Coenzyme A + H+  (cytosol)
   Genes: k141_32_281

Methane metabolism
1. Formate dehydrogenase (FDH), EC 1.2.1.2
   Formate + Nicotinamide adenine dinucleotide -> CO2 + Nicotinamide adenine dinucleotide - reduced  (cytosol)
   Genes: k141_32_388

Cholesterol metabolism
1. Farnesyltranstransferase (FRTT), EC 2.5.1.29
   Farnesyl diphosphate + Isopentenyl diphosphate -> Geranylgeranyl diphosphate + Diphosphate  (cytosol)
   Genes: k141_28_105 or k141_28_266

Energy Production and Conversion
1. Glyceraldehyde-3-phosphate dehydrogenase (GAPD_1)
   Glyceraldehyde 3-phosphate + Nicotinamide adenine dinucleotide + Phosphate -> 3-Phospho-D-glyceroyl phosphate + Nicotinamide adenine dinucleotide - reduced + H+  (cytosol)
   Genes: k141_28_169
2. D-ribulokinase (reversible) (RBK_Dr_1)
   ATP + D-Ribulose -> ADP + D-Ribulose 5-phosphate + H+  (cytosol)

Lysine degradation
1. GCDH
   Glutaryl-CoA mitochondria <-> Crotonoyl-CoA + CO2 + H+  (cytosol)

Glucan Metabolism
1. Glucan hydrolysis by beta-1,4- and beta-1,3 glucosidase (GLS)
   Beta-1,3/1,4-glucan (Barley, n=4, Glc beta1->3,4 Glc) + 3 H2O -> 4 D-Glucose  (cytosol)
   Genes: k141_24_36 or k141_24_42
2. Glucan hydrolysis by beta-1,4- and beta-1,3 glucosidase (GLS2)
   Beta-1,3/1,4-glucan (Barley, n=6, Glc beta1->3,4 Glc) + 5 H2O -> 6 D-Glucose  (cytosol)
   Genes: k141_24_36 or k141_24_42

Putative Transporters
1. 4-aminobutyrate/glutamate antiport (GLUABUTt7)
   4-Aminobutanoate [cytosol] + L-Glutamate [extracellular space] <-> 4-Aminobutanoate [extracellular space] + L-Glutamate [cytosol]
   Genes: k141_4_3

Sulfite metabolism
1. 3-Mercaptopyruvate:Cyanide Sulfurtransferase (HMR_6515)
   Mercaptopyruvate + Sulfite -> Pyruvate + Thiosulfate  (cytosol)

Citrate cycle (TCA cycle)
1. Isocitrate dehydrogenase (NAD) (ICDHx), EC 1.1.1.286, 1.1.1.41
   Isocitrate + Nicotinamide adenine dinucleotide <-> 2-Oxoglutarate + CO2 + Nicotinamide adenine dinucleotide - reduced  (cytosol)
   Genes: k141_14_21

Lipids
1. B-ketoacyl synthetase (n-C14:0) (KAS2), EC 2.3.1.41
   Acetyl-CoA + 17 H+ + 6 Malonyl CoA + 12 Nicotinamide adenine dinucleotide phosphate - reduced -> 6 CO2 + 7 Coenzyme A + 5 H2O + 12 Nicotinamide adenine dinucleotide phosphate + Tetradecanoate (n-C14:0)  (cytosol)
   Genes: k141_19_49

Fatty acid elongation
1. B-ketoacyl synthetase (palmitate, n-C16:0) (KAS8), EC 2.3.1.41, 2.3.1.85
   Acetyl-CoA + 20 H+ + 7 Malonyl CoA + 14 Nicotinamide adenine dinucleotide phosphate - reduced -> 7 CO2 + 8 Coenzyme A + 6 H2O + Hexadecanoate (n-C16:0) + 14 Nicotinamide adenine dinucleotide phosphate  (cytosol)
   Genes: k141_19_49

L-alpha-aminoadipic acid (L-AAA) biosynthesis
1. R00457 (LAT)
   2-Oxoglutarate + L-Lysine <-> L 2 Aminoadipate 6 semialdehyde + L-Glutamate  (cytosol)

Laminarine Metabolism
1. Laminaribiase (LMN2)
   H2O + Laminaribiose -> 2 D-Glucose  (cytosol)
   Genes: k141_24_36 or k141_24_42

Terpenoid backbone biosynthesis
1. MECDPDH4E
   2-C-methyl-D-erythritol 2,4-cyclodiphosphate + Reduced ferredoxin + H+ <-> Oxidized ferredoxin + 1-hydroxy-2-methyl-2-(E)-butenyl 4-diphosphate + H2O  (cytosol)
   Genes: k141_28_269
2. 2C-methyl-D-erythritol 2,4 cyclodiphosphate dehydratase (MECDPDH_syn)
   2-C-methyl-D-erythritol 2,4-cyclodiphosphate + Nicotinamide adenine dinucleotide phosphate - reduced -> 1-hydroxy-2-methyl-2-(E)-butenyl 4-diphosphate + H2O + Nicotinamide adenine dinucleotide phosphate  (cytosol)
   Genes: k141_28_269

Mannitol Metabolism
1. Mannitol dehydrogenase (fructose) (MNLDH2), EC 1.1.1.11, 1.1.1.67
   D-Mannitol + Nicotinamide adenine dinucleotide -> D-Fructose + H+ + Nicotinamide adenine dinucleotide - reduced  (cytosol)
2. Mannitol dehydrogenase (MNLDHr), EC 1.1.1.255
   D-Mannitol + Nicotinamide adenine dinucleotide <-> H+ + D-Mannose + Nicotinamide adenine dinucleotide - reduced  (cytosol)

Cofactor biosynthesis: Folate biosynthesis
1. 5, 10 methylenetetrahydrofolate reductase NADPH (MTHFR3_1), EC 1.5.1.20
   2 H+ + 5,10-Methylenetetrahydrofolate + Nicotinamide adenine dinucleotide phosphate - reduced -> 5-Methyltetrahydrofolate + Nicotinamide adenine dinucleotide phosphate  (cytosol)
   Genes: k141_29_169

Nicotinate and nicotinamide metabolism
1. NAPRTase (rev) (NAPRT), EC 2.4.2.11
   H+ + Nicotinate + 5-Phospho-alpha-D-ribose 1-diphosphate <-> Nicotinate D-ribonucleotide + Diphosphate  (cytosol)
   Genes: k141_32_466

Channel-type facilitator
1. Nitrite transport, extracellular (NARK)
   Nitrite [cytosol] <-> Nitrite [extracellular space]
2. Cation Diffusion Facilitator (Cdf) Tcdb:2.A.4.2.3 (r2465_1)
   Zinc [extracellular space] -> Zinc [cytosol]
   Genes: k141_5_74

beta-Alanine metabolism
1. Nalpha-(beta-alanyl)-L-histidine hydrolase IR (NBAHH_ir)
   L-Carnosine + H2O -> Beta-Alanine + L-Histidine  (cytosol)
   Genes: k141_19_62

Other
1. Ammomnium proton dissociation (NH3c)
   H+ + Ammonia <-> Ammonium  (cytosol)
   Genes: none (spontaneous)

NO3 transport
1. Nitrate transport, extracellular (NO3t)
   Nitrate [extracellular space] <-> Nitrate [cytosol]

Biomass and maintenance functions
1. Nucleoside-triphosphatase (ATP) (NTP1), EC 3.6.1.15, 3.6.1.3, 3.6.1.5, 3.6.1.8, 3.6.3.1, 3.6.3.10, 3.6.3.11, 3.6.3.12, 3.6.3.14, 3.6.3.15, 3.6.3.16, 3.6.3.17, 3.6.3.18, 3.6.3.19, 3.6.3.2, 3.6.3.20, 3.6.3.21, 3.6.3.22, 3.6.3.23, 3.6.3.24, 3.6.3.25, 3.6.3.26, 3.6.3.27, 3.6.3.28, 3.6.3.29, 3.6.3.3, 3.6.3.30, 3.6.3.31, 3.6.3.32, 3.6.3.33, 3.6.3.34, 3.6.3.35, 3.6.3.36, 3.6.3.37, 3.6.3.38, 3.6.3.39, 3.6.3.4, 3.6.3.40, 3.6.3.41, 3.6.3.42, 3.6.3.43, 3.6.3.44, 3.6.3.46, 3.6.3.47, 3.6.3.48, 3.6.3.49, 3.6.3.5, 3.6.3.50, 3.6.3.51, 3.6.3.52, 3.6.3.53, 3.6.3.54, 3.6.3.6, 3.6.3.7, 3.6.3.8, 3.6.3.9, 3.6.4.1, 3.6.4.10, 3.6.4.11, 3.6.4.12, 3.6.4.13, 3.6.4.2, 3.6.4.3, 3.6.4.4, 3.6.4.5, 3.6.4.6, 3.6.4.7, 3.6.4.8, 3.6.4.9
   ATP + H2O -> ADP + H+ + Phosphate  (cytosol)
   Genes: k141_8_29
2. ATP maintenance requirement (ATPM), EC 3.6.1.15, 3.6.1.3, 3.6.1.5
   ATP + H2O -> ADP + H+ + Phosphate  (cytosol)

Ubiquinone and other terpenoid-quinone biosynthesis
1. R05611 (OPP)
   All-trans-Heptaprenyl diphosphate + Isopentenyl diphosphate -> All-trans-Octaprenyl diphosphate + Diphosphate  (cytosol)

ORN transport
1. Ornithine transport via ABC system (ORNabc), EC 3.6.3.21
   ATP [cytosol] + H2O [cytosol] + Ornithine [extracellular space] -> ADP [cytosol] + H+ [cytosol] + Ornithine [cytosol] + Phosphate [cytosol]
   Genes: k141_32_170

Vitamin B6 metabolism
1. P52O
   2-Oxoglutarate + Pyridoxamine 5'-phosphate -> D-Glutamate + Pyridoxal 5'-phosphate  (cytosol)

Aromatic Acid Breakdown
1. Phenylacetic acid transport via outer membrane porin (PACt1)
   Phenylacetic acid [extracellular space] <-> Phenylacetic acid [periplasm]

TCA cycle
1. Pyruvate carboxylase (PC), EC 6.4.1.1
   ATP + Bicarbonate + Pyruvate -> ADP + H+ + Oxaloacetate + Phosphate  (cytosol)
   Genes: k141_32_440
2. Pyruvate dehydrogenase (dihydrolipoamide dehydrogenase) reversible (PDHcr), EC 1.8.1.4
   Dihydrolipoamide + Nicotinamide adenine dinucleotide -> H+ + Lipoamide + Nicotinamide adenine dinucleotide - reduced  (cytosol)
   Genes: k141_19_60

Phenylalanine metabolism
1. Phenethylamine oxidase (PEAMNO), EC 1.4.3.21, 1.4.3.22, 1.4.3.4, 1.4.3.6
   H2O + O2 + Phenethylamine -> Hydrogen peroxide + Ammonium + Phenylacetaldehyde  (cytosol)

Pyruvate metabolism/TCA Reactions
1. Phosphoenolpyruvate carboxylase (PEPC)
   Bicarbonate + Phosphoenolpyruvate -> Oxaloacetate + Phosphate  (cytosol)
   Genes: k141_27_132

Calvin cycle/Pentose phosphate pathway
1. Phosphoketolase (fructose-6-phosphate utilizing) (PKETF)
   D-Fructose 6-phosphate + Phosphate -> Acetyl phosphate + D-Erythrose 4-phosphate + H2O  (cytosol)
   Genes: k141_29_95

Propanoate metabolism
1. Propionyl-CoA carboxylase (PPCOAC), EC 6.4.1.3
   ATP + Bicarbonate + Propanoyl-CoA -> ADP + H+ + (S)-Methylmalonyl-CoA + Phosphate  (cytosol)
   Genes: k141_32_439 or (k141_32_439 and k141_32_440)

Inorganic polyphosphates metabolism
1. Polyphosphate utilization  GDP dependent (PPK50_B)
   47 GDP + Polyphosphate 50 -> 47 GTP + Inorganic triphosphate  (cytosol)
   Genes: k141_27_21
2. Polyphosphate kinase  PolyP synthesis (PPK50r)
   47 ATP + Inorganic triphosphate <-> 47 ADP + Polyphosphate 50  (cytosol)
   Genes: k141_27_21

CoA Biosynthesis
1. 4'-Phosphopantothenate:L-cysteine ligase (PPNCL3), EC 6.3.2.5
   D-4'-Phosphopantothenate + ATP + L-Cysteine -> N-((R)-4-Phosphopantothenoyl)-L-cysteine + AMP + H+ + Diphosphate  (cytosol)
   Genes: k141_32_201

Translation
1. Pseudouridylate synthase (PSUDS)
   Alpha-D-Ribose 5-phosphate + Uracil -> H2O + Pseudouridine 5 phosphate  (cytosol)
   Genes: k141_28_228 or k141_32_205

Raffinose Metabolism
1. Raffinose hydrolyzing enzyme (RAFH), EC 3.2.1.26
   H2O + Raffinose -> D-Fructose + Melibiose  (cytosol)
   Genes: k141_28_262

Alternate Carbon source
1. Raffinose hydrolase (RAFHpp), EC 3.2.1.26
   H2O + Raffinose -> D-Fructose + Melibiose  (periplasm)
   Genes: k141_28_262

Oxidoreduction of electron transfer metabolites
1. Succinyl-coA reductase (NADPH) (SSCOARy), EC 1.2.1.76
   H+ + Nicotinamide adenine dinucleotide phosphate - reduced + Succinyl-CoA <-> Coenzyme A + Nicotinamide adenine dinucleotide phosphate + Succinic semialdehyde  (cytosol)
   Genes: k141_32_376

MAL transport
1. SUCMALt
   L-Malate [cytosol] + Succinate [extracellular space] <-> L-Malate [extracellular space] + Succinate [cytosol]

Phosphate and sulfur
1. Sulfite reductase  NADPH2 (SULR_1), EC 1.8.1.2
   3 H2O + Hydrogen sulfide + 3 Nicotinamide adenine dinucleotide phosphate <-> 5 H+ + 3 Nicotinamide adenine dinucleotide phosphate - reduced + Sulfite  (cytosol)

Thiamin Biosynthesis
1. THZSN
   L-Cysteine + 1-deoxy-D-xylulose + L-Tyrosine -> 4-Hydroxy-benzyl alcohol + 4-Methyl-5-(2-hydroxyethyl)-thiazole + CO2 + H2O + 2 H+ + Ammonium + Pyruvate  (cytosol)
   Genes: k141_27_59

Tryptophan metabolism
1. Tryptophan transaminase (TRPTA), EC 2.6.1.27
   2-Oxoglutarate + L-Tryptophan <-> L-Glutamate + Indolepyruvate  (cytosol)
   Genes: k141_24_12 or k141_32_449 or k141_32_499 or k141_5_37

Aminosugar metabolism
1. UDP-N-acetyl-D-glucosamine 2-epimerase (Hydrolysis) (UAG2EMA), EC 3.2.1.183, 5.1.3.14, 5.1.3.7
   H2O + UDP-N-acetyl-D-glucosamine <-> N-Acetyl-D-mannosamine + H+ + UDP  (cytosol)
   Genes: k141_32_255
2. UDP-N-acetylglucosamine 4-epimerase (UAG4Ei), EC 5.1.3.2, 5.1.3.7
   UDP-N-acetyl-D-glucosamine <-> UDP-N-acetyl-D-galactosamine  (cytosol)
   Genes: k141_32_304

Peptidoglycan Metabolism
1. UDP-N-acetylglucosamine-N-acetylmuramyl-(pentapeptide)pyrophosphoryl-undecaprenol N-acetylglucosamine transferase (UAGPT2), EC 2.4.1.227
   Undecaprenyl-diphospho-N-acetylmuramoyl-L-alanyl-gamma-D-glutamyl-L-lysyl-D-alanyl-D-alanine + UDP-N-acetyl-D-glucosamine -> H+ + Undecaprenyl-diphospho-N-acetylmuramoyl-(N-acetylglucosamine)-L-alanyl-gamma-D-glutamyl-L-lysyl-D-alanyl-D-alanine + UDP  (cytosol)
   Genes: k141_28_190

Coenzymes and prosthetic groups
1. 4 amino 5 hydroxymethyl 2 methylpyrimidine synthetase (AHMMPS_1)
   5-amino-1-(5-phospho-D-ribosyl)imidazole + H2O -> 4-Amino-5-hydroxymethyl-2-methylpyrimidine + Glycolaldehyde + 0.5 O2 + Phosphate  (cytosol)